iCN652 (dxg-9527/mqc): Histidine metabolism
Organism: Acinetobacter baumannii AYE
16 reactions and 27 genes.
The model file names no subsystems; reactions are grouped by the subsystem or pathway that their identifiers have in BiGG, VMH, KEGG or MetaCyc, so a group may be only a fragment of its pathway.

reaction | equation | compartment | EC | gene rule | PMID
Phosphoribosylpyrophosphate synthetase | ATP C10H12N5O13P3 + Alpha-D-Ribose 5-phosphate ⇌ AMP C10H12N5O7P + H+ + 5-Phospho-alpha-D-ribose 1-diphosphate | cytosol | 2.7.6.1 | ABAYE1789 or ABAYE2981 | -
ATP phosphoribosyltransferase | ATP C10H12N5O13P3 + 5-Phospho-alpha-D-ribose 1-diphosphate → Diphosphate + 1-(5-Phosphoribosyl)-ATP | cytosol | 2.4.2.17 | ABAYE2593 or ABAYE3132 | -
Phosphoribosyl-ATP pyrophosphatase | H2O + 1-(5-Phosphoribosyl)-ATP → H+ + Diphosphate + 1-(5-Phosphoribosyl)-AMP | cytosol | 3.6.1.31 | ABAYE3428 | -
Phosphoribosyl-AMP cyclohydrolase | H2O + 1-(5-Phosphoribosyl)-AMP → 1-(5-Phosphoribosyl)-5-[(5-phosphoribosylamino)methylideneamino]imidazole-4-carboxamide | cytosol | 3.5.4.19 | ABAYE3428 | -
1-(5-phosphoribosyl)-5-[(5-phosphoribosylamino)methylideneamino)imidazole-4-carboxamide isomerase | 1-(5-Phosphoribosyl)-5-[(5-phosphoribosylamino)methylideneamino]imidazole-4-carboxamide → 5-[(5-phospho-1-deoxyribulos-1-ylamino)methylideneamino]-1-(5-phosphoribosyl)imidazole-4-carboxamide | cytosol | 5.3.1.16 | ABAYE0250 | -
Imidazole-glycerol-3-phosphate synthase | L-Glutamine + 5-[(5-phospho-1-deoxyribulos-1-ylamino)methylideneamino]-1-(5-phosphoribosyl)imidazole-4-carboxamide → 5-Amino-1-(5-Phospho-D-ribosyl)imidazole-4-carboxamide + D-erythro-1-(Imidazol-4-yl)glycerol 3-phosphate + L-Glutamate + H+ | cytosol | 2.4.2.-, 4.1.3.-, 4.3.2. | ABAYE0243 or ABAYE0253 | -
Imidazoleglycerol-phosphate dehydratase | D-erythro-1-(Imidazol-4-yl)glycerol 3-phosphate → H2O + 3-(Imidazol-4-yl)-2-oxopropyl phosphate | cytosol | 4.2.1.19 | ABAYE0254 | -
Histidinol-phosphate transaminase | L-Glutamate + 3-(Imidazol-4-yl)-2-oxopropyl phosphate → 2-Oxoglutarate + L-Histidinol phosphate | cytosol | 2.6.1.9 | ABAYE3130 | -
Histidinol-phosphatase | H2O + L-Histidinol phosphate → L-Histidinol + Phosphate | cytosol | 3.1.3.15 | - | -
Histidinol dehydrogenase | H2O + L-Histidinol + 2 NAD+ → 3 H+ + L-Histidine + 2 NADH | cytosol | 1.1.1.23 | ABAYE3131 | -
HnRNP arginine N methyltransferase | S-Adenosyl-L-methionine + L-Histidine → N pai Methyl L histidine C7H11N3O2 + S-Adenosyl-L-homocysteine + H+ | cytosol | 2.1.1.- | ABAYE0624 or ABAYE2481 or ABAYE2566 or ABAYE2771 or ABAYE2871 | -
Histidine decarboxylase | 2 H+ + L-Histidine ⇌ CO2 + Histamine extracellular | cytosol | 4.1.1.22, 4.1.1.28 | ABAYE1098 | -
Imidazolonepropionase | 4-Imidazolone-5-propanoate + H2O → N-Formimidoyl-L-glutamate + H+ | cytosol | 3.5.2, 3.5.2.7 | ABAYE0078 | -
Formimidoylglutamase | N-Formimidoyl-L-glutamate + H2O + H+ → Formamide + L-Glutamate | cytosol | 3.5.3.8 | ABAYE0079 | -
Imidazole acetaldeyde dehydrogenase | H2O + Imidazole-4-acetaldehyde + NAD+ → 2 H+ + Imidazole-4-acetate + NADH | cytosol | 1.2.1.3 | ABAYE1028 or ABAYE1460 or ABAYE2333 or ABAYE2837 | -
FBFMO | 2 hydantoin-propionate ⇌ 2 Imidazole-4-acetate + O2 | cytosol | - | ABAYE0129 or ABAYE0435 or ABAYE2606 or ABAYE2614 | -

Genes: ABAYE1789, ABAYE2981, ABAYE2593, ABAYE3132, ABAYE3428, ABAYE0250, ABAYE0243, ABAYE0253, ABAYE0254, ABAYE3130, ABAYE3131, ABAYE0624, ABAYE2481, ABAYE2566, ABAYE2771, ABAYE2871, ABAYE0078, ABAYE0079, ABAYE1028, ABAYE1460, ABAYE2333, ABAYE2837, ABAYE1098, ABAYE0129, ABAYE0435, ABAYE2606, ABAYE2614